One subsystem of Lahtvee2016 - Automatically generated model for S. cerevisiae - etoh60_3 (BioModels MODEL1511100008), a genome-scale metabolic model of Saccharomyces cerevisiae: 5 reactions.

1. Homocysteine S-methyltransferase 1, EC 2.1.1.10
   S-adenosyl-L-methionine + homocysteine => S-adenosyl-L-homocysteine + L-methionine  (cytosol)

2. Aspartate aminotransferase, mitochondrial, EC 2.6.1.1
   oxaloacetate + L-glutamate <=> L-aspartate + 2-oxoglutarate  (mitochondria)

3. Putative mitochondrial carnitine O-acetyltransferase, EC 2.3.1.7
   coenzyme A + O-acetylcarnitine => acetyl-CoA + carnitinium  (mitochondria)

4. Aspartate aminotransferase, cytoplasmic, EC 2.6.1.1
   oxaloacetate + L-glutamate <=> L-aspartate + 2-oxoglutarate  (cytosol)

5. Asparagine synthetase [glutamine-hydrolyzing] 1, EC 6.3.5.4
   ATP + L-aspartate + L-glutamine + H2O => AMP + L-asparagine + L-glutamate + diphosphate  (cytosol)

Subsystem: Alanine and aspartate metabolism